224308.43 (emmamglass/ProbioticsAndWomensHealth): Phenylalanine metabolism
Organism: Bacillus subtilis subsp. subtilis str. 168
18 reactions and 28 genes.
The model file names no subsystems; reactions are grouped by the subsystem or pathway that their identifiers have in BiGG, VMH, KEGG or MetaCyc, so a group may be only a fragment of its pathway.
The model names genes by KEGG entries, such as age:AA314_05449. These are probably homologs, not this organism's own genes.

- 2-Hydroxy-6-ketononatrienedioate + H2O => Oxopent-4-enoate + H+ + Fumarate in the cytosol. 2-hydroxy-6-ketononotrienedioate hydrolase (EC 3.7.1.-, 3.7.1.14), encoded by age:AA314_05449 or bww:bwei_1512 or ndv:NDEV_1359 or als:DJ013_00860.
- Oxopent-4-enoate + H2O <=> 4-Hydroxy-2-oxovalerate in the cytosol. 2-oxopent-4-enoate hydratase (EC 4.2.1.80), encoded by ebw:BWG_0239.
- 2-Hydroxy-6-oxonona-2,4-diene-1,9-dioate + H2O => Succinate + H+ + Oxopent-4-enoate in the cytosol. 2-Hydroxy-6-Oxonona-2,4-Diene-1,9-Dioate Succinylhydrolase (EC 3.7.1.-, 3.7.1.14), encoded by age:AA314_05449 or bww:bwei_1512 or ndv:NDEV_1359 or als:DJ013_00860.
- Phenethylamine + H2O + O2 => alpha-Tolualdehyde + NH3 + H2O2 in the cytosol. Aminephen-Rxn.P (EC 1.4.3.21, 1.4.3.4, 1.4.3.6), encoded by balm:BsLM_2020.
- 2-Phenylacetamide + H2O + H+ <=> NH3 + PACT in the cytosol. 2-phenylacetamide amidohydrolase (EC 3.5.1.4), encoded by lagg:B0E33_10030 or vei:Veis_0353.
- PACT + ATP + CoA => Phenylacetyl-CoA + PPi + AMP + 2 H+ in the cytosol. Phenylacetate-Coa Ligase (EC 6.2.1.30), encoded by dov:DSCO28_35770 or dba:Dbac_1405.
- NADPH + O2 + H+ + Phenylacetyl-CoA => 2-(1,2-Epoxy-1,2-dihydrophenyl)acetyl-CoA + H2O + NADP in the cytosol. Phenylacetyl-Coa:Oxygen Oxidoreductase (1,2-Epoxidizing) (EC 1.14.13.149), encoded by nmk:CHR53_20320 or chu:CHU_1564.
- 2 Chinone + H2O + Phenylacetyl-CoA <=> Phenylglyoxylyl-CoA + 2 Quinol in the cytosol. phenylacetyl-CoA:quinone oxidoreductase (EC 1.17.5.1), encoded by aza:AZKH_2905.
- H2O + Phenylglyoxylyl-CoA => Benzoylformate + CoA + H+ in the cytosol. phenylglyoxylyl-CoA hydrolase (EC 3.1.2.25), encoded by aza:AZKH_2905.
- Hippurate + H2O <=> Glycine + Benzoate in the cytosol. N-Benzoylglycine amidohydrolase (EC 3.5.1.32), encoded by rhr:CKA34_23265 or chae:CH06BL_44320 or ngl:RG1141_CH37520 or agr:AGROH133_09123.
- (5Z)-7-carboxy-3-oxohept-5-enoyl-CoA + CoA <=> 5-Carboxy-2-pentenoyl-CoA + Acetyl-CoA in the cytosol. 3-oxo-5,6-dehydrosuberyl-CoA thiolase (EC 2.3.1.16), encoded by bsh:BSU6051_09880 or spor:SporoP33_06850.
- Acetyl-CoA + Succinyl-CoA <=> 3-Oxoadipyl-CoA + CoA in the cytosol. Succinyl-CoA:acetyl-CoA C-acyltransferase (EC 2.3.1.-, 2.3.1.16, 2.3.1.174), encoded by bsu:BSU32830.
- (3S)-3-Hydroxyadipyl-CoA + NAD <=> NADH + H+ + 3-Oxoadipyl-CoA in the cytosol. 3-Hydroxyadipyl-Coa Dehydrogenase (EC 1.1.1.157, 1.1.1.35), encoded by bsu:BSU24160.
- (3S)-3-Hydroxyadipyl-CoA <=> H2O + 5-Carboxy-2-pentenoyl-CoA in the cytosol. 2,3-Dehydroadipyl-Coa Hydratase (EC 4.2.1.17), encoded by dex:HWD60_13890.
- 2-Oxepin-2(3H)-ylideneacetyl-CoA => 2-(1,2-Epoxy-1,2-dihydrophenyl)acetyl-CoA in the cytosol. 2-(1,2-Epoxy-1,2-Dihydrophenyl)Acetyl-Coa Isomerase (EC 5.3.3.18), encoded by bsh:BSU6051_09880 or spor:SporoP33_06850.
- Caffeoyl-CoA + S-Adenosyl-L-methionine <=> Feruloyl-CoA + S-Adenosyl-homocysteine + H+ in the cytosol. Caffeoyl-CoA O-methyltransferase (EC 2.1.1.104), encoded by bce:BC4378.
- L-Glutamate + Phenylpyruvate <=> 2-Oxoglutarate + L-Phenylalanine in the cytosol. Phenylalanine Transaminase (EC 2.6.1.1, 2.6.1.5, 2.6.1.57), encoded by bsu:BSU09570 or bsu:BSU22370 or mdv:C5Q96_00430 or bsu:BSU22620.
- D-Phenylalanine + 2-Oxoglutarate <=> Phenylpyruvate + D-Glutamate in the cytosol. D-Phenylalanine:2-oxoglutarate aminotransferase (EC 2.6.1.21), encoded by bsu:BSU09670.